One subsystem of Generated by homology with MetaCyc database (JunGeng/Microbiota-D3), a genome-scale metabolic model of Streptococcus mutans UA159: 3 reactions and 3 genes.

reaction | equation | compartment | EC | gene rule | PMID
acetylornithine aminotransferase;acetylornithine transaminase;N-acetylornithine aminotransferase | 2-oxoglutarate + N-acetyl-L-ornithine <-> N-acetyl-L-glutamate 5-semialdehyde + L-glutamate | system | 2.6.1.11 | NP_721094.1 | -
N-acetyl-gamma-glutamyl-phosphate reductase;N-acetylglutamylphosphate reductase | N-acetyl-L-glutamate 5-semialdehyde + NADP+ + phosphate <-> N-acetylglutamyl-phosphate + NADPH + H+ | system | 1.2.1.38 | NP_721091.1 | -
acetylglutamate kinase | N-acetyl-L-glutamate + ATP <-> ADP + N-acetylglutamyl-phosphate | system | 2.7.2.8 | NP_721093.1 | -

Genes: NP_721094.1, NP_721093.1, NP_721091.1

Subsystem: L-ornithine biosynthesis I